One subsystem of 1496.2554.PATRIC.KEGGprot.bhi (csbl/cdifficile_diet_interactions), a genome-scale metabolic model of an organism or community that the file does not name: 6 reactions and 1 gene.
The model file names no subsystems; reactions are grouped by the subsystem or pathway that their identifiers have in BiGG, VMH, KEGG or MetaCyc, so a group may be only a fragment of its pathway.
Gene identifiers with a prefix, such as cdf:CD630_09900, appear to be sequence matches in KEGG and can belong to other species.

- 2-(2'-Methylthio)ethylmalate <=> 3-(2'-Methylthio)ethylmalate in the cytosol. 2-(2'-methylthio)ethylmalate hydroxymutase (EC 5.4.4.-), encoded by cdf:CD630_09900.
- 2-(7'-Methylthio)heptylmalate <=> 3-(7'-Methylthio)heptylmalate in the cytosol. 2-(3'-methylthio)heptylmalate hydroxymutase (EC 5.4.4.-), encoded by cdf:CD630_09900.
- 2-(4'-Methylthio)butylmalate <=> 3-(4'-Methylthio)butylmalate in the cytosol. 2-(3'-methylthio)butylmalate hydroxymutase (EC 5.4.4.-), encoded by cdf:CD630_09900.
- 2-(5'-Methylthio)pentylmalate <=> 3-(5'-Methylthio)pentylmalate in the cytosol. 2-(3'-methylthio)pentylmalate hydroxymutase (EC 5.4.4.-), encoded by cdf:CD630_09900.
- 2-(6'-Methylthio)hexylmalate <=> 3-(6'-Methylthio)hexylmalate in the cytosol. 2-(3'-methylthio)hexylmalate hydroxymutase (EC 5.4.4.-), encoded by cdf:CD630_09900.
- 2-(3'-Methylthio)propylmalate <=> 3-(3'-Methylthio)propylmalate in the cytosol. 2-(3'-methylthio)propylmalate hydroxymutase (EC 5.4.4.-), encoded by cdf:CD630_09900.

Subsystem: Glucosinolate biosynthesis